# Cardiolipin Biosynthesis CL(16:0/16:0/19:0/22:0) (SMP0301401)

Organism: Mus musculus
Category: Metabolite Pathway / Metabolic

## Description
Cardiolipin (CL) is an important component of the inner mitochondrial membrane where it constitutes about 20% of the total lipid composition. It is essential for the optimal function of numerous enzymes that are involved in mitochondrial energy metabolism (Wikipedia). Cardiolipin biosynthesis occurs mainly in the mitochondria, but there also exists an alternative synthesis route for CDP-diacylglycerol that takes place in the endoplasmic reticulum. This second route may supplement this pathway. All membrane-localized enzymes are coloured dark green in the image. First, dihydroxyacetone phosphate (or glycerone phosphate) from glycolysis is used by the cytosolic enzyme glycerol-3-phosphate dehydrogenase [NAD(+)] to synthesize sn-glycerol 3-phosphate. Second, the mitochondrial outer membrane enzyme glycerol-3-phosphate acyltransferase esterifies an acyl-group to the sn-1 position of sn-glycerol 3-phosphate to form 1-acyl-sn-glycerol 3-phosphate (lysophosphatidic acid or LPA). Third, the enzyme 1-acyl-sn-glycerol-3-phosphate acyltransferase converts LPA into phosphatidic acid (PA or 1,2-diacyl-sn-glycerol 3-phosphate) by esterifying an acyl-group to the sn-2 position of the glycerol backbone. PA is then transferred to the inner mitochondrial membrane to continue cardiolipin synthesis. Fourth, magnesium-dependent phosphatidate cytidylyltransferase catalyzes the conversion of PA into CDP-diacylglycerol. Fifth, CDP-diacylglycerol--glycerol-3-phosphate 3-phosphatidyltransferase synthesizes phosphatidylglycerophosphate (PGP). Sixth, phosphatidylglycerophosphatase and protein-tyrosine phosphatase dephosphorylates PGP to form phosphatidylglycerol (PG). Last, cardiolipin synthase catalyzes the synthesis of cardiolipin by transferring a phosphatidyl group from a second CDP-diacylglycerol to PG. It requires a divalent metal cation cofactor.

## Reactions among these elements
1. Dihydroxyacetone phosphate + NADH => Glycerol 3-phosphate + NAD; catalyst: Glycerol-3-phosphate dehydrogenase [NAD(+)], cytoplasmic (Gpd1)

## Proteins
Glycerol-3-phosphate dehydrogenase [NAD(+)], cytoplasmic (Gpd1, P13707); Glycerol-3-phosphate dehydrogenase [NAD(+)], cytoplasmic (Gpd1, Q5DTS5); 1-Acyl-sn-glycerol-3-phosphate acyltransferase epsilon (Agpat5, Q9D1E8); 1-acyl-sn-glycerol-3-phosphate acyltransferase epsilon (Agpat5, Q8CGN6); Phosphatidate cytidylyltransferase 2 (Cds2, Q99L43); Phosphatidate cytidylyltransferase 2 (Cds2, Q6NSU1); CDP-diacylglycerol--glycerol-3-phosphate 3-phosphatidyltransferase, mitochondrial (Pgs1, Q8BHF7); CDP-diacylglycerol--glycerol-3-phosphate 3-phosphatidyltransferase, mitochondrial (Pgs1, Q8R4R7); Phosphatidylglycerophosphatase and protein-tyrosine phosphatase 1 (Ptpmt1, Q66GT5); Phosphatidylglycerophosphatase and protein-tyrosine phosphatase 1 (Ptpmt1, Q9D622); Glycerol-3-phosphate acyltransferase; Cardiolipin synthase

## Genes in the diagram
Gpam, Crls1

## Metabolites
CDP-DG(14:0/14:0); CDP-DG(16:0/14:0); Coenzyme A; Cytidine monophosphate; Cytidine triphosphate; Dihydroxyacetone phosphate; Glycerol 3-phosphate; Hydrogen Ion; LysoPA(16:0/0:0); NAD; NADH; Oleoyl-CoA; PA(16:0/14:0); PG(16:0/16:0); PGP(16:0/14:0); Phosphate; Pyrophosphate; Tetradecanoyl-CoA ; Water

## References
PMID 3027100, PMID 3755721, PMID 3015943, PMID 1721057, PMID 16682971, PMID 16141072